One subsystem of SRR9274796.asm1 (Gibbons-Lab/2021_microbiome_course_data), a genome-scale metabolic model of an organism or community that the file does not name: 3 reactions and 2 genes.
The model file names no subsystems; reactions are grouped by the subsystem or pathway that their identifiers have in BiGG, VMH, KEGG or MetaCyc, so a group may be only a fragment of its pathway.

- L-fuculose [extracellular space] + Phosphoenolpyruvate [cytosol] -> L-Fuculose 1-phosphate [cytosol] + Pyruvate [cytosol]. FUCpts, no gene assigned.
- Alpha D-glucose [extracellular space] + Phosphoenolpyruvate [cytosol] -> Alpha-D-glucose 6 phosphate [cytosol] + Pyruvate [cytosol]. GLCADpts, encoded by k141_22_138.
- Phosphoenolpyruvate [cytosol] + D-Sorbitol [extracellular space] -> Pyruvate [cytosol] + D-Sorbitol 6-phosphate [cytosol]. D-sorbitol transport via PEP:Pyr PTS, encoded by k141_13_119.

Subsystem: PEP-dependent transporter